A KEGG organism pathway
Organism: Microbacterium sp. RG1 (Prokaryotes > Bacteria > Actinomycetota > Microbacterium)
Genes are placed on KEGG's reference pathway by orthology. The organism may not use every step.
Only part of this genome's gene assignments is listed here.

## Genes
* ligA (EHF32_05150): DNA ligase (NAD+) [K01972; EC 6.5.1.2]
* dnaB (EHF32_12780): replicative DNA helicase [K02314; EC 5.6.2.3]
* polA (EHF32_04430): DNA polymerase I [K02335; EC 2.7.7.7]
* holA (EHF32_03465): DNA polymerase III subunit delta [K02340; EC 2.7.7.7]
* EHF32_04605: 3'-5' exonuclease [K02342; EC 2.7.7.7]

The pathway described above: DNA replication - Microbacterium sp. RG1
KEGG pathway mice03030
Class: Genetic Information Processing > Replication and repair

A complex network of interacting proteins and enzymes is required for DNA replication. Generally, DNA replication follows a multistep enzymatic pathway. At the DNA replication fork, a DNA helicase (DnaB or MCM complex) precedes the DNA synthetic machinery and unwinds the duplex parental DNA in cooperation with the SSB or RPA. On the leading strand, replication occurs continuously in a 5 to 3 direction, whereas on the lagging strand, DNA replication occurs discontinuously by synthesis and joining of short Okazaki fragments. In prokaryotes, the leading strand replication apparatus consists of a DNA polymerase (pol III core), a sliding clamp (beta), and a clamp loader (gamma delta complex). The DNA primase (DnaG) is needed to form RNA primers. Normally, during replication of the lagging-strand DNA template, an RNA primer is removed either by an RNase H or by the 5 to 3 exonuclease activity of DNA pol I, and the DNA ligase joins the Okazaki fragments. In eukaryotes, three DNA polymerases (alpha, delta, and epsilon) have been identified. DNA primase forms a permanent complex with DNA polymerase alpha. PCNA and RFC function as a clamp and a clamp loader. FEN 1 and RNase H1 remove the RNA from the Okazaki fragments and DNA ligase I joins the DNA.
